Pathway: Degradation of aromatic compounds - Hydrogenobaculum sp. Y04AAS1
KEGG pathway hya01220
Organism: Hydrogenobaculum sp. Y04AAS1 (Prokaryotes > Bacteria > Aquificota > Hydrogenobaculum)
Derived from the reference map by orthology, which does not show that the pathway is active here.
Class: Pathway map

Microorganisms are known to be capable of degrading diverse chemical substances including man-made chemicals in the environment that are mostly aromatic compounds. This diagram illustrates combination patterns of reaction modules for biodegradation of aromatic compounds, consisting of three main types of ring dihydroxylation modules, followed by meta- or ortho-cleavage modules, together with an optional preprocessing module for converting methyl group to carboxyl group on the aromatic ring.

Reactions
* Phenol => 4-Hydroxybenzoate. 4-Hydroxybenzoate <=> Phenol + CO2 (R01238, EC 4.1.1.61). Catalysed by flavin prenyltransferase: HY04AAS1_1506.
* 1-Hydroxymethylnaphthalene => 1-Naphthaldehyde. 1-Hydroxymethylnaphthalene + NAD+ <=> 1-Naphthaldehyde + NADH + H+ (R06917, EC 1.1.1.1). Catalysed by alcohol dehydrogenase, propanol-preferring: HY04AAS1_1631.
* (2-Naphthyl)methanol => 2-Naphthaldehyde. (2-Naphthyl)methanol + NAD+ <=> 2-Naphthaldehyde + NADH + H+ (R06927, EC 1.1.1.1). Catalysed by alcohol dehydrogenase, propanol-preferring: HY04AAS1_1631.
